AGORA2 Escherichia coli DEC5A: Heme synthesis
Organism: Escherichia coli DEC5A
9 reactions and 11 genes.

1. Ferrochelatase, Cytosol
   Fe2+ + Protoporphyrin → 2 H+ + Protoheme  (cytosol)
   Genes: ECDEC5A_RS21600
   MetaNetX MNXR70157

2. Heme O synthase, EC 2.5.1.-
   Farnesyl diphosphate + H2O + Protoheme → Heme O + Diphosphate  (cytosol)
   Genes: ECDEC5A_RS21825
   MetaNetX MNXR83103

3. glutamate-1-semialdehyde aminotransferase, EC 5.4.3.8
   L-Glutamate 1-semialdehyde ⇌ 5-Amino-4-oxopentanoate  (cytosol)
   Genes: ECDEC5A_RS23170
   MetaNetX MNXR2422

4. Porphobilinogen Synthase, EC 4.2.1.24
   2 5-Amino-4-oxopentanoate → 2 H2O + H+ + Porphobilinogen  (cytosol)
   Genes: ECDEC5A_RS22095
   Rhea 24067; KEGG R00036; MetaNetX MNXR103095

5. Hydroxymethylbilane Synthase, EC 2.5.1.61, 4.3.1.8
   H2O + 4 Porphobilinogen → Hydroxymethylbilane + 4 Ammonium  (cytosol)
   Genes: ECDEC5A_RS03775
   Rhea 13188; KEGG R00084; MetaNetX MNXR100658

6. Uroporphyrinogen-Iii Synthase, EC 4.2.1.75
   Hydroxymethylbilane → H2O + Uroporphyrinogen III  (cytosol)
   Genes: (ECDEC5A_RS03780 or WP_000026069.1) or (WP_001275850.1 or ECDEC5A_RS22270)
   KEGG R03165; MetaNetX MNXR105139

7. Uroporphyrinogen Decarboxylase (Uroporphyrinogen Iii), EC 4.1.1.37
   4 H+ + Uroporphyrinogen III → 4 CO2 + Coproporphyrinogen III  (cytosol)
   Genes: ECDEC5A_RS02780
   KEGG R03197; MetaNetX MNXR105140

8. Coproporphyrinogen Oxidase (O2 Required), EC 1.3.3.3
   Coproporphyrinogen III + 2 H+ + O2 → 2 CO2 + 2 H2O + Protoporphyrinogen IX  (cytosol)
   Genes: ECDEC5A_RS10675
   Rhea 18260; KEGG R03220; MetaNetX MNXR96880

9. uroporphyrinogen decarboxylase (uroporphyrinogen I), EC 4.1.1.37
   UroporphyrinogenI + 4 H+ → 4 CO2 + Coproporphyrinogen I  (cytosol)
   Genes: ECDEC5A_RS02780
   MetaNetX MNXR5289